AGORA 1.03 Cetobacterium somerae ATCC BAA-47401: Glycine, serine, alanine, and threonine metabolism
Organism: Cetobacterium somerae ATCC BAA-47401
13 reactions and 19 genes.

1. aspartate kinase, irreversible (ASPKi)
   L-aspartate(1-) + ATP => 4-Phospho-L-aspartate + ADP  (cytosol)
   Genes: g.209858.CDS.2164 or g.209858.CDS.2599

2. aspartate-semialdehyde dehydrogenase (ASAD), EC 1.2.1.11
   L-Aspartate 4-semialdehyde + NADP+ + phosphate <=> 4-Phospho-L-aspartate + H+ + NADPH  (cytosol)
   Genes: g.209858.CDS.2312 or g.209858.CDS.2312

3. Choline sulfate sulfohydrolase (CHOLSH), EC 3.1.6.6
   Choline sulfate + H2O => Choline + H+ + sulfate  (cytosol)
   Genes: g.209858.CDS.59 or g.209858.CDS.420 or g.209858.CDS.1089

4. choline dehydrogenase (CHOLD), EC 1.1.1, 1.1.1.1
   Choline + NAD+ => betaine aldehyde + H+ + NADH  (cytosol)
   Genes: g.209858.CDS.816 or g.209858.CDS.1906 or g.209858.CDS.2266 or g.209858.CDS.1376

5. glycine cleavage complex (GCCb), EC 2.1.2.10
   S-Aminomethyldihydrolipoylprotein + 5,6,7,8-Tetrahydrofolate => Dihydrolipolprotein + 5,10-Methylenetetrahydrofolate + Ammonium  (cytosol)
   Genes: g.209858.CDS.1371

6. homoserine dehydrogenase (NADH) (HSDx)
   L-homoserine + NAD+ <=> L-Aspartate 4-semialdehyde + H+ + NADH  (cytosol)
   Genes: g.209858.CDS.1392 or g.209858.CDS.1392

7. homoserine dehydrogenase (NADPH) (HSDy), EC 1.1.1.3
   L-homoserine + NADP+ <=> L-Aspartate 4-semialdehyde + H+ + NADPH  (cytosol)
   Genes: g.209858.CDS.1392 or g.209858.CDS.1392

8. Phosphoserine Phosphatase (L-Serine) (PSP_L), EC 3.1.3.3
   H2O + O-Phospho-L-serine => phosphate + L-serine  (cytosol)
   Genes: g.209858.CDS.2747

9. glycine hydroxymethyltransferase (GHMT2)
   L-serine + 5,6,7,8-Tetrahydrofolate => Glycine + H2O + 5,10-Methylenetetrahydrofolate  (cytosol)
   Genes: g.209858.CDS.403

10. serine-pyruvate aminotransferase (SPTc), EC 2.6.1.51
   pyruvate + L-serine <=> L-alanine + 3-hydroxypyruvate  (cytosol)
   Genes: unknown gene and g.209858.CDS.1813

11. sarcosine oxidase (SARCOX), EC 1.5.3.1
   H2O + O2 + Sarcosine => formaldehyde + Glycine + Hydrogen peroxide  (cytosol)
   Genes: unknown gene and g.209858.CDS.1606

12. Threonine aldolase (THRAi)
   L-threonine => acetaldehyde + Glycine  (cytosol)
   Genes: g.209858.CDS.2012

13. L-Threonine Deaminase (THRD_L), EC 4.3.1.19
   L-threonine => 2-Oxobutanoate + Ammonium  (cytosol)
   Genes: g.209858.CDS.893 or g.209858.CDS.2383

Genes: g.209858.CDS.2312, g.209858.CDS.2164, g.209858.CDS.2599, g.209858.CDS.816, g.209858.CDS.1906, g.209858.CDS.2266, g.209858.CDS.1376, g.209858.CDS.59, g.209858.CDS.420, g.209858.CDS.1089, g.209858.CDS.1371, g.209858.CDS.403, g.209858.CDS.1392, g.209858.CDS.2747, g.209858.CDS.1606, g.209858.CDS.1813, g.209858.CDS.2012, g.209858.CDS.893, g.209858.CDS.2383